Brevundimonas-naejangsanensis (paromita98/RECONSTRUCTION-OF-GENOME-SCALE-METABOLIC-MODEL): adenosine nucleotides degradation I
Organism: Brevundimonas naejangsanensis
29 reactions and 2 genes.

1. Adenosine 5'-monophosphate phosphohydrolase (rxn00132_c0), EC 3.1.3.5
   H2O + AMP -> Phosphate + Adenosine  (cytosol)

2. Adenosine ribohydrolase (rxn00927_c0), EC 3.2.2.1
   H2O + Adenosine -> Adenine + D-Ribose  (cytosol)
   Genes: NZ_CP032707_1_571192_570269

3. Xanthosine ribohydrolase (rxn01545_c0), EC 3.2.2.1
   H2O + Xanthosine <-> D-Ribose + XAN  (cytosol)
   Genes: NZ_CP032707_1_571192_570269

4. N-D-ribosylpurine ribohydrolase (rxn01683_c0), EC 3.2.2.1
   H2O + Nebularine <-> D-Ribose + Purine  (cytosol)
   Genes: NZ_CP032707_1_571192_570269

5. N-D-ribosylpurine ribohydrolase (rxn15319_c0), EC 3.2.2.1
   H2O + Nebularine <-> Purine + beta-D-Ribofuranose  (cytosol)
   Genes: NZ_CP032707_1_571192_570269

6. Adenosine ribohydrolase (rxn15162_c0), EC 3.2.2.1
   H2O + Adenosine <-> Adenine + beta-D-Ribofuranose  (cytosol)
   Genes: NZ_CP032707_1_571192_570269

7. Guanosine ribohydrolase (rxn15229_c0), EC 3.2.2.1
   H2O + Guanosine <-> Guanine + beta-D-Ribofuranose  (cytosol)
   Genes: NZ_CP032707_1_571192_570269

8. Inosine ribohydrolase (rxn15248_c0), EC 3.2.2.1
   H2O + Inosine <-> HYXN + beta-D-Ribofuranose  (cytosol)

9. Xanthosine ribohydrolase (rxn15307_c0), EC 3.2.2.1
   H2O + Xanthosine <-> XAN + beta-D-Ribofuranose  (cytosol)
   Genes: NZ_CP032707_1_571192_570269

10. Cytidine-5'-monophosphate phosphohydrolase (rxn00363_c0), EC 3.1.3.5
   H2O + CMP -> Phosphate + Cytidine  (cytosol)

11. Uridine 5'-monophosphate phosphohydrolase (rxn00708_c0), EC 3.1.3.5
   H2O + UMP -> Phosphate + Uridine  (cytosol)

12. Inosine 5'-monophosphate phosphohydrolase (rxn00831_c0), EC 3.1.3.5
   H2O + IMP -> Phosphate + Inosine  (cytosol)

13. Inosine ribohydrolase (rxn01299_c0), EC 3.2.2.1
   H2O + Inosine -> D-Ribose + HYXN  (cytosol)

14. IMP:NAD+ oxidoreductase (rxn00834_c0), EC 1.1.1.205, 1.2.1.14
   H2O + NAD + IMP <-> H+ + NADH + XMP  (cytosol)
   Genes: NZ_CP032707_1_2230906_2232372

15. Xanthosine 5'-phosphate phosphohydrolase (rxn01961_c0), EC 3.1.3.5
   H2O + XMP -> Phosphate + Xanthosine  (cytosol)

16. Guanosine 5'-monophosphate phosphohydrolase (rxn00913_c0), EC 3.1.3.5
   H2O + GMP -> Phosphate + Guanosine  (cytosol)

17. Guanosine ribohydrolase (rxn01226_c0), EC 3.2.2.1
   H2O + Guanosine -> D-Ribose + Guanine  (cytosol)
   Genes: NZ_CP032707_1_571192_570269

18. Thymidylate 5'-phosphohydrolase (rxn01145_c0), EC 3.1.3.5
   H2O + dTMP -> Phosphate + Thymidine  (cytosol)

19. 2'-Deoxycytidine 5'-monophosphate phosphohydrolase (rxn01218_c0), EC 3.1.3.5
   H2O + dCMP -> Phosphate + Deoxycytidine  (cytosol)

20. 2'-Deoxyguanosine 5'-monophosphate phosphohydrolase (rxn01445_c0), EC 3.1.3.5
   H2O + dGMP -> Phosphate + Deoxyguanosine  (cytosol)

21. 2'-Deoxyadenosine 5'-monophosphate phosphohydrolase (rxn01507_c0), EC 3.1.3.5
   H2O + dAMP -> Phosphate + Deoxyadenosine  (cytosol)

22. 2'-Deoxyuridine 5'-monophosphate phosphohydrolase (rxn01521_c0), EC 3.1.3.5
   H2O + dUMP -> Phosphate + Deoxyuridine  (cytosol)

23. Nicotinamide ribonucleotide phosphohydrolase (rxn01670_c0), EC 3.1.3.5
   H2O + Nicotinamide ribonucleotide -> Phosphate + N-Ribosylnicotinamide  (cytosol)

24. N-Ribosylnicotinamide ribohydrolase (rxn00942_c0), EC 3.2.2.1
   H2O + N-Ribosylnicotinamide -> H+ + Nicotinamide + D-Ribose  (cytosol)
   Genes: NZ_CP032707_1_571192_570269

25. N-ribosylnicotinamide ribohydrolase (rxn15165_c0), EC 3.2.2.1
   H2O + N-Ribosylnicotinamide -> H+ + Nicotinamide + beta-D-Ribofuranose  (cytosol)
   Genes: NZ_CP032707_1_571192_570269

26. Nicotinate D-ribonucleotide phosphohydrolase (rxn02400_c0), EC 3.1.3.5
   H2O + Nicotinate ribonucleotide -> Phosphate + Nicotinate D-ribonucleoside  (cytosol)

27. 5'-ribonucleotide phosphohydrolase (rxn05050_c0), EC 3.1.3.5
   H2O + 5'-Ribonucleotide -> Phosphate + H+ + Ribonucleoside  (cytosol)

28. 5'-nucleotidase (dIMP) (rxn09010_c0), EC 3.1.3.5
   H2O + dIMP -> Phosphate + Deoxyinosine  (cytosol)

29. 6-thioinosine 5'-monophosphate:NAD+ oxidoreductase (rxn11768_c0), EC 1.1.1.205, 1.2.1.14
   H2O + NAD + 6-Thioinosine 5'-monophosphate <-> H+ + NADH + 6-Thioxanthine 5'-monophosphate  (cytosol)
   Genes: NZ_CP032707_1_2230906_2232372

Genes: NZ_CP032707_1_2230906_2232372, NZ_CP032707_1_571192_570269